Arginine and proline metabolism in Streptococcus pneumoniae GA17484
Subsystem of AGORA2 Streptococcus pneumoniae GA17484, a genome-scale metabolic model of Streptococcus pneumoniae GA17484, version 2.01. It holds 14 reactions and 10 genes.

1. 5-deoxyadenosine nuclosidase
   5-Deoxyadenosine + H2O → 5-deoxyribose + Adenine  (cytosol)

2. Adenosylmethionine Decarboxylase, EC 4.1.1.50
   S-Adenosyl-L-methionine + H+ → S-Adenosylmethioninamine + CO2  (cytosol)
   Rhea 15984; KEGG R00178; MetaNetX MNXR95455

3. Arginine deiminase, EC 3.5.3.6
   L-arginine + H2O → L-citrulline + Ammonium  (cytosol)
   Genes: CN38_RS12950
   MetaNetX MNXR81722

4. arginine decarboxylase, EC 4.1.1.19
   L-arginine + H+ → agmatinium(2+) + CO2  (cytosol)
   Genes: CN38_RS09350
   MetaNetX MNXR778

5. Agmantine deiminase, EC 3.5.3.12
   agmatinium(2+) + H2O → N-Carbamoylputrescine + Ammonium  (cytosol)
   Genes: CN38_RS09380
   MetaNetX MNXR81576

6. Carbamate kinase, EC 2.7.2.2
   ATP + CO2 + Ammonium ⇌ ADP + Carbamoyl phosphate + 2 H+  (cytosol)
   Genes: CN38_RS12960
   MetaNetX MNXR81878

7. L-Erythro-4-Hydroxyglutamate:2-Oxoglutarate Aminotransferase, EC 2.6.1.1
   2-Oxoglutarate + erythro-4-hydroxy-L-glutamate(1-) → 4-hydroxy-2-oxoglutarate(2-) + L-glutamate  (cytosol)
   Genes: CN38_RS08600
   MetaNetX MNXR33771

8. 2-dehydro-3-deoxy-phosphogluconate aldolase, EC 4.1.2.14
   4-hydroxy-2-oxoglutarate(2-) ⇌ glyoxylate + Pyruvate  (cytosol)
   Genes: CN38_RS04540 and CN38_RS04540
   MetaNetX MNXR1487

9. glutamate 5-kinase, EC 2.7.2.11
   ATP + L-glutamate → ADP + L-Glutamate 5-phosphate  (cytosol)
   Genes: 760788.3.1297.peg
   MetaNetX MNXR32778

10. Glutamate-5-semialdehyde dehydrogenase, reversible, EC 1.2.1.41
   L-Glutamate 5-phosphate + H+ + NADPH ⇌ L-Glutamate 5-semialdehyde + NADP+ + phosphate  (cytosol)
   Genes: 760788.3.1298.peg
   MetaNetX MNXR2454

11. methylthioadenosine nucleosidase, EC 3.2.2.16
   5-Methylthioadenosine + H2O → 5-Methylthio-D-ribose + Adenine  (cytosol)
   Genes: CN38_RS09710 and CN38_RS09710
   MetaNetX MNXR3638

12. ornithine transaminase, EC 2.6.1.13
   2-Oxoglutarate + Ornithine → L-Glutamate 5-semialdehyde + L-glutamate  (cytosol)
   MetaNetX MNXR32050

13. L-ProlineNADP+ 5-oxidoreductase, EC 1.5.1.2
   NADP+ + L-proline ⇌ 1-Pyrroline-5-carboxylate + 2 H+ + NADPH  (cytosol)
   Genes: CN38_RS09435
   MetaNetX MNXR7299

14. L-ProlineNAD+ 5-Oxidoreductase, EC 1.5.1.2, 1.5.99.8
   NAD+ + L-proline → 1-Pyrroline-5-carboxylate + 2 H+ + NADH  (cytosol)
   Genes: CN38_RS09435
   Rhea 14108; KEGG R01248; MetaNetX MNXR102303